One subsystem of output_orthofinder_from_IAI1 (PaulineGHG/aucomana), a genome-scale metabolic model of an organism or community that the file does not name: 7 reactions and 7 genes.

reaction | equation | compartment | EC | gene rule | PMID
ribonucleoside-diphosphate reductase 2 | CDP + a reduced thioredoxin => dCDP + an oxidized thioredoxin + H2O | cytosol | - | (EcHS_A2812) or (EcHS_A2375) or (EcHS_A2811) or (EcHS_A2374) | -
multifunctional nucleoside diphosphate kinase and apyrimidinic endonuclease and 3'-phosphodiesterase | dCDP + ATP => dCTP + ADP | cytosol | - | EcHS_A2669 | -
thymidylate kinase | ATP + dTMP => ADP + dTDP | cytosol | - | EcHS_A1220 | -
multifunctional nucleoside diphosphate kinase and apyrimidinic endonuclease and 3'-phosphodiesterase | dTDP + ATP => dTTP + ADP | cytosol | - | EcHS_A2669 | -
ribonucleoside-diphosphate reductase 2 | UDP + a reduced thioredoxin => dUDP + an oxidized thioredoxin + H2O | cytosol | - | (EcHS_A2812) or (EcHS_A2375) or (EcHS_A2811) or (EcHS_A2374) | -
multifunctional nucleoside diphosphate kinase and apyrimidinic endonuclease and 3'-phosphodiesterase | dUDP + ATP => dUTP + ADP | cytosol | - | EcHS_A2669 | -
deoxyuridinetriphosphatase | dUTP + H2O => H+ + dUMP + diphosphate | cytosol | - | EcHS_A3849 | -

Subsystem: pyrimidine deoxyribonucleotides de novo biosynthesis III